One subsystem of ModelinRefCondition_acg5sa_c (bgoli/cbmpy-dev), a genome-scale metabolic model of an organism or community that the file does not name: 22 reactions.
The model file names no subsystems; reactions are grouped by the subsystem or pathway that their identifiers have in BiGG, VMH, KEGG or MetaCyc, so a group may be only a fragment of its pathway.

- ATP + D-Glucose => ADP + H+ + D-Glucose 6-phosphate in the cytosol. Glucokinase, no gene assigned.
- D-Glycerate 2-phosphate <=> H2O + Phosphoenolpyruvate in the cytosol. enolase (EC 4.2.1.11), no gene assigned.
- ADP + H+ + Phosphoenolpyruvate => ATP + Pyruvate in the cytosol. pyruvate kinase (EC 2.7.1.40), no gene assigned.
- NAD+ + CoA + Pyruvate => NADH + CO2 + Acetyl-CoA in the cytosol. pyruvate dehydrogenase (EC 1.2.1, 1.2.1.51, 1.2.4.1), no gene assigned.
- ATP + H2O + Pyruvate => 2 H+ + Phosphate + AMP + Phosphoenolpyruvate in the cytosol. phosphoenolpyruvate synthase (EC 2.7.9.2), no gene assigned.
- CoA + Pyruvate + 2 Oxidized ferredoxin => H+ + CO2 + Acetyl-CoA + 2 Reduced ferredoxin in the cytosol. Pyruvate-ferredoxin oxidoreductase (EC 1.2.7.1, 1.2.7.11), no gene assigned.
- D-Glycerate 2-phosphate <=> 3-Phospho-D-glycerate in the cytosol. phosphoglycerate mutase (EC 5.4.2.1, 5.4.2.11, 5.4.2.12), no gene assigned.
- ATP + 3-Phospho-D-glycerate <=> ADP + 3-Phospho-D-glyceroyl phosphate in the cytosol. phosphoglycerate kinase (EC 2.7.2.3), no gene assigned.
- H+ + NADPH + 3-Phospho-D-glyceroyl phosphate => NADP+ + Phosphate + Glyceraldehyde 3-phosphate in the cytosol. glyceraldehyde-3-phosphate dehydrogenase (NAD(P)+) (phosphorylating) (EC 1.2.1.13, 1.2.1.59), no gene assigned.
- Dihydroxyacetone phosphate <=> Glyceraldehyde 3-phosphate in the cytosol. triose-phosphate isomerase (EC 5.3.1.1), no gene assigned.
- D-Fructose 1,6-bisphosphate <=> Glyceraldehyde 3-phosphate + Dihydroxyacetone phosphate in the cytosol. fructose-bisphosphate aldolase (EC 4.1.2.13), no gene assigned.
- 3-Phospho-D-glyceroyl phosphate <=> H+ + 2,3-Disphospho-D-glycerate in the cytosol. Diphosphoglyceromutase (EC 5.4.2.4), no gene assigned.
- ATP + D-Glucose => ADP + D-Glucose 6-phosphate + H+ in the cytosol. hexokinase (D-glucose_ATP) (EC 2.7.1.1, 2.7.1.2), no gene assigned.
- D-Glucose 6-phosphate <=> D-Fructose 6-phosphate in the cytosol. Glucose-6-phosphate isomerase (EC 5.3.1.9), no gene assigned.
- ATP + D-Fructose 6-phosphate => ADP + H+ + D-Fructose 1,6-bisphosphate in the cytosol. Phosphofructokinase (EC 2.7.1.11), no gene assigned.
- H2O + D-Fructose 1,6-bisphosphate => Phosphate + D-Fructose 6-phosphate in the cytosol. fructose-bisphosphatase (EC 3.1.3.11), no gene assigned.
- NADP+ + Ethanol <=> H+ + NADPH + Acetaldehyde in the cytosol. alcohol dehydrogenase (ethanol, NADP) (EC 1.1.1.1, 1.1.1.184, 1.1.1.2), no gene assigned.
- Phosphate + Glycogen => D-Glucose 1-phosphate in the cytosol. glycogen phosphorylase, no gene assigned.
- ATP + H+ + D-Glucose 1-phosphate => Diphosphate + ADPglucose in the cytosol. glucose-1-phosphate adenylyltransferase (EC 2.7.7.27), no gene assigned.
- ADPglucose => ADP + H+ + Glycogen in the cytosol. glycogen synthase (ADPGlc) (EC 2.4.1.21), no gene assigned.
- Glycogen => branching glycogen in the cytosol. 1,4-alpha-glucan branching enzyme (glycogen -> bglycogen) (EC 2.4.1.18), no gene assigned.
- Phosphate + branching glycogen => D-Glucose 1-phosphate in the cytosol. glycogen phosphorylase (EC 2.4.1.1), no gene assigned.

Subsystem: Glycolysis / Gluconeogenesis